Sulfur metabolism in Escherichia coli MS 107 1
Subsystem of AGORA2 Escherichia coli MS 107 1, a genome-scale metabolic model of Escherichia coli MS 107 1, version 2.01. It holds 13 reactions and 22 genes.

- S-Alkyl-L-cysteine S-oxide ⇌ 2-aminoacrylic acid + Alkyl sulfenate in the cytosol. S-Alkyl-L-cysteine S-oxide alkyl-sulfenate-lyase, encoded by HMPREF9345_RS05955 or WP_001369830.1.
- Menaquinol 8 + Phosphoadenosine phosphosulfate → 2 H+ + Menaquinone 8 + adenosine 3,5-bismonophosphate(4-) + Sulfite in the cytosol. Adenosine phosphosulfate reductase (Menaquinol) (EC 1.8.4.8), encoded by 679207.4.832_12.peg.
- 5 H+ + 3 NADPH + Sulfite → 3 H2O + Hydrogen sulfide + 3 NADP+ in the cytosol. sulfite reductase (NADPH2) (EC 1.8.1.2), encoded by 679207.4.830_15.peg or 679207.4.831_14.peg.
- 2 Reduced glutathione + thiosulfate(2-) ⇌ Oxidized glutathione + Hydrogen sulfide + Sulfite in the cytosol. Thiosulfate thiol sulfurtransferase, encoded by WP_000144602.1.
- hydrogen cyanide + thiosulfate(2-) ⇌ H+ + Sulfite + thiocyanate in the cytosol. Thiosulfate Sulfurtransferase (EC 2.8.1.1), encoded by HMPREF9345_RS21045.
- 2 Aryl thiol + Hydroperoxide ⇌ H2O + alcohol + Oxidized thiol-containing reductant (R-S-S-R) in the cytosol. thiol-containing-reductant:hydroperoxide oxidoreductase, encoded by WP_000152300.1 or WP_001068682.1.
- H2O + S-Methyl-3-phospho-1-thio-D-glycerate ⇌ H+ + S-Methyl-1-thio-D-glycerate + phosphate in the cytosol. S-Methyl-3-phospho-1-thio-D-glycerate phosphohydrolase, encoded by WP_001031706.1 or HMPREF9345_RS20855.
- phosphate + Sulfoacetaldehyde → Acetyl phosphate + H+ + Sulfite in the cytosol. Sulfoacetaldehyde acetyltransferase (EC 2.3.3.15), encoded by HMPREF9345_RS13155 or WP_001285914.1.
- ATP + GTP + H2O + sulfate → 5-adenylyl sulfate(2-) + GDP + phosphate + Diphosphate in the cytosol. Sulfate adenyltransferase (EC 2.7.7.4), encoded by (WP_000372392.1 or HMPREF9345_RS18985) and HMPREF9345_RS18980.
- 2-Oxoglutarate + O2 + Taurine → Aminoacetaldehyde + CO2 + H+ + Sulfite + Succinate in the cytosol. Taurine dioxygenase (EC 1.14.11.17), encoded by HMPREF9345_RS07965.
- Reduced FMN + O2 + Taurine → Aminoacetaldehyde + FMN + H2O + H+ + Sulfite in the cytosol. FMN-dependent monooxygenase taurine, encoded by WP_000055996.1 or HMPREF9345_RS04265.
- H2O + Phosphoadenosine phosphosulfate + Reduced thioredoxin → AMP + 2 H+ + phosphate + Sulfite + Oxidized thioredoxin in the cytosol. AMP,sulfite:thioredoxin-disulfide oxidoreductase(adenosine-5-phosphosulfate-forming) (EC 1.8.4.10), encoded by unknown gene and HMPREF9345_RS19045.
- H+ + NADPH + Oxidized thioredoxin ⇌ NADP+ + Reduced thioredoxin in the cytosol. Thioredoxin reductase (EC 1.8.1.9), encoded by HMPREF9345_RS13720 or WP_000537418.1.

Genes: HMPREF9345_RS05955, WP_001369830.1, 679207.4.832_12.peg, WP_000152300.1, WP_001068682.1, WP_001031706.1, HMPREF9345_RS20855, HMPREF9345_RS19045, HMPREF9345_RS13155, WP_001285914.1, WP_000372392.1, HMPREF9345_RS18985, HMPREF9345_RS18980, 679207.4.830_15.peg, 679207.4.831_14.peg, HMPREF9345_RS07965, WP_000055996.1, HMPREF9345_RS04265, HMPREF9345_RS21045, HMPREF9345_RS13720, WP_000537418.1, WP_000144602.1